One subsystem of AGORA2 Staphylococcus aureus M0799, a genome-scale metabolic model of Staphylococcus aureus M0799, version 2.01: 10 reactions and 10 genes.

reaction | equation | compartment | EC | gene rule | PMID
5aizc decarboxylase | 5-amino-1-(5-phospho-D-ribosyl)imidazole-4-carboxylate + H+ → 5-amino-1-(5-phospho-D-ribosyl)imidazole + CO2 | cytosol | 4.1.1.21 | (U3I_RS13175 and U3I_RS13170) or U3I_RS13175 or U3I_RS13170 | -
adenosine hydrolase | Adenosine + H2O → Adenine + D-ribose | cytosol | 3.2.2.8 | U3I_RS09100 or U3I_RS09280 | -
Purine-Nucleoside Phosphorylase (Deoxyadenosine) | 2-deoxyadenosine + phosphate ⇌ 2-Deoxy-D-ribose 1-phosphate + Adenine | cytosol | 2.4.2.1 | U3I_RS05165 or U3I_RS08575 | -
Purine-Nucleoside Phosphorylase (Deoxyguanosine) | Deoxyguanosine + phosphate ⇌ 2-Deoxy-D-ribose 1-phosphate + Guanine | cytosol | 2.4.2.1, 2.4.2.4 | U3I_RS05165 or U3I_RS08575 | -
Purine-Nucleoside Phosphorylase (Deoxyinosine) | Deoxyinosine + phosphate ⇌ 2-Deoxy-D-ribose 1-phosphate + Hypoxanthine | cytosol | 2.4.2.1, 2.4.2.4 | U3I_RS05165 or U3I_RS08575 | -
Purine-Nucleoside Phosphorylase (Inosine) | Inosine + phosphate ⇌ Hypoxanthine + alpha-D-Ribose 1-phosphate | cytosol | 2.4.2.1, 2.4.2.15 | U3I_RS05165 or U3I_RS08575 | -
Purine-Nucleoside Phosphorylase (Guanosine) | Guanosine + phosphate ⇌ Guanine + alpha-D-Ribose 1-phosphate | cytosol | 2.4.2.1, 2.4.2.15 | U3I_RS05165 or U3I_RS08575 | -
5-Nucleotidase (IMP) | H2O + IMP → Inosine + phosphate | cytosol | 3.1.3.5, 3.1.3.99 | U3I_RS08095 | -
xanthine phosphoribosyltransferase | 5-Phospho-alpha-D-ribose 1-diphosphate + Xanthine → Diphosphate + Xanthosine 5-phosphate | cytosol | 2.4.2.22, 2.4.2.8 | 1158698.3.1151.peg | -
Xanthine phosphoribosyltransferase, reversible | Diphosphate + Xanthosine 5-phosphate ⇌ 5-Phospho-alpha-D-ribose 1-diphosphate + Xanthine | cytosol | 2.4.2.22, 2.4.2.8 | U3I_RS10470 or U3I_RS09970 | -

Genes: U3I_RS13175, U3I_RS13170, U3I_RS09100, U3I_RS09280, U3I_RS08095, U3I_RS05165, U3I_RS08575, 1158698.3.1151.peg, U3I_RS10470, U3I_RS09970

Subsystem: Purine catabolism